One subsystem of AGORA2 Escherichia coli PA3, a genome-scale metabolic model of Escherichia coli PA3, version 2.01: 14 reactions and 14 genes.

1. arabinose-5-phosphate isomerase, EC 5.3.1.13
   D-ribulose 5-phosphate(2-) ⇌ D-Arabinose 5-phosphate  (cytosol)
   Genes: ECPA3_RS06160
   MetaNetX MNXR300

2. altronate hydrolase, EC 4.2.1.7
   D-Altronate → 2-Dehydro-3-deoxy-D-gluconate + H2O  (cytosol)
   Genes: ECPA3_RS06680
   MetaNetX MNXR686

3. 2-dehydro-3-deoxygluconokinase, EC 2.7.1.178, 2.7.1.45
   2-Dehydro-3-deoxy-D-gluconate + ATP → 2-Dehydro-3-deoxy-D-gluconate 6-phosphate + ADP + H+  (cytosol)
   Genes: ECPA3_RS04565

4. L-arabinose isomerase, EC 5.3.1.4
   L-arabinose ⇌ L-Ribulose  (cytosol)
   Genes: ECPA3_RS24165
   MetaNetX MNXR5440

5. glucuronate isomerase (D-glucuronate), EC 5.3.1.12
   D-glucuronate ⇌ D-Fructuronate  (cytosol)
   Genes: ECPA3_RS06675
   MetaNetX MNXR2849

6. Mannonate oxidoreductase, EC 1.1.1.57
   D-Mannonate + NAD+ ⇌ D-Fructuronate + H+ + NADH  (cytosol)
   Genes: ECPA3_RS15795 or ECPA3_RS00565
   MetaNetX MNXR3421

7. glucuronate isomerase (D-galacturonate), EC 5.3.1.12
   D-Galacturonate ⇌ D-Tagaturonate  (cytosol)
   Genes: ECPA3_RS06675
   MetaNetX MNXR84894

8. tagaturonate reductase, EC 1.1.1.58
   D-Altronate + NAD+ ⇌ H+ + NADH + D-Tagaturonate  (cytosol)
   Genes: ECPA3_RS15910
   MetaNetX MNXR4977

9. 3-keto-L-gulonate 6-phosphate decarboxylase, EC 4.1.1.85
   3-keto-L-gulonate-6-phosphate + H+ → CO2 + L-Xylulose 5-phosphate  (cytosol)
   Genes: ECPA3_RS01040
   MetaNetX MNXR3177

10. L-ribulose-5-phosphate 3-epimerase, EC 5.1.3.22, 5.-.-.-
   L-Ribulose 5-phosphate ⇌ L-Xylulose 5-phosphate  (cytosol)
   Genes: 1005488.3.4127_38.peg
   MetaNetX MNXR5347

11. D-mannonate hydrolyase, EC 4.2.1.8
   D-Mannonate → 2-Dehydro-3-deoxy-D-gluconate + H2O  (cytosol)
   Genes: ECPA3_RS00570
   MetaNetX MNXR3617

12. L-ribulose-phosphate 4-epimerase, EC 5.1.3.4
   L-Ribulose 5-phosphate ⇌ D-xylulose 5-phosphate(2-)  (cytosol)
   Genes: ECPA3_RS24170
   MetaNetX MNXR4588

13. Rhamnulokinase, EC 2.7.1.5
   ATP + L-xylulose ⇌ ADP + H+ + L-Xylulose 1-phosphate  (cytosol)
   Genes: ECPA3_RS02590
   MetaNetX MNXR73818

14. xylose isomerase, EC 5.3.1.5
   aldehydo-D-xylose ⇌ D-xylulose  (cytosol)
   Genes: ECPA3_RS04345
   MetaNetX MNXR93714

Genes: ECPA3_RS06160, ECPA3_RS06680, ECPA3_RS24165, ECPA3_RS04565, ECPA3_RS06675, ECPA3_RS01040, ECPA3_RS15795, ECPA3_RS00565, ECPA3_RS00570, 1005488.3.4127_38.peg, ECPA3_RS24170, ECPA3_RS02590, ECPA3_RS15910, ECPA3_RS04345

Subsystem: Pentose and glucuronate interconversions